A KEGG organism pathway
Organism: Streptococcus pyogenes MGAS9429 (serotype M12) (Prokaryotes > Bacteria > Bacilli > Streptococcus) (part 2 of 4)
The steps and any description are KEGG's general ones. This genome's genes are matched to them by orthology.

## Reaction sequence 15
Step 4: Pantetheine 4'-phosphate <=> Dephospho-CoA. ATP + Pantetheine 4'-phosphate <=> Diphosphate + Dephospho-CoA (R03035, EC 2.7.7.3). Catalysed by pantetheine-phosphate adenylyltransferase: MGAS9429_Spy1261.
Step 5: Dephospho-CoA <=> CoA. ATP + Dephospho-CoA <=> ADP + CoA (R00130, EC 2.7.1.24). Catalysed by dephospho-CoA kinase: MGAS9429_Spy0408.

## Reaction sequence 16 (genes listed for only part of it)
Step 1: Acetyl-CoA <=> Malonyl-CoA. ATP + Acetyl-CoA + HCO3- <=> ADP + Orthophosphate + Malonyl-CoA (R00742, EC 6.4.1.2). Catalysed by acetyl-CoA carboxylase, biotin carboxylase subunit: accC (MGAS9429_Spy1488); acetyl-CoA carboxylase carboxyl transferase subunit alpha: accD (MGAS9429_Spy1486); acetyl-CoA carboxylase carboxyl transferase subunit beta: accA (MGAS9429_Spy1487); acetyl-CoA carboxylase biotin carboxyl carrier protein: accB (MGAS9429_Spy1490).
Step 2: Malonyl-CoA <=> Malonyl-[acyl-carrier protein]. Malonyl-CoA + Acyl-carrier protein <=> CoA + Malonyl-[acyl-carrier protein] (R01626, EC 2.3.1.39). Catalysed by [acyl-carrier-protein] S-malonyltransferase: fabD (MGAS9429_Spy1493).
Step 3: From the substrate of step 1: Acetyl-CoA <=> Acetyl-[acyl-carrier protein]. Reaction R01624. No gene is listed for this step.
Step 4: Acetyl-[acyl-carrier protein] + Malonyl-[acyl-carrier protein] <=> Acetoacetyl-[acp]. Reaction R04355 (fabF), as in step 1 of reaction sequence 1.
* Alternative to steps 3-4: Acetyl-CoA + Malonyl-[acyl-carrier protein] <=> Acetoacetyl-[acp]. Acetyl-CoA + Malonyl-[acyl-carrier protein] <=> Acetoacetyl-[acp] + CoA + CO2 (R10707, EC 2.3.1.180). Catalysed by 3-oxoacyl-[acyl-carrier-protein] synthase III: fabH (MGAS9429_Spy1496).

## Reaction sequence 17
Step 1: D-Glucose 1-phosphate <=> dTDP-glucose. dTTP + D-Glucose 1-phosphate <=> Diphosphate + dTDP-glucose (R02328, EC 2.7.7.24). Catalysed by glucose-1-phosphate thymidylyltransferase: cpsFO (MGAS9429_Spy0792).
Step 2: dTDP-glucose <=> dTDP-4-oxo-6-deoxy-D-glucose. dTDP-glucose <=> dTDP-4-oxo-6-deoxy-D-glucose + H2O (R06513, EC 4.2.1.46). Catalysed by dTDP-glucose 4,6-dehydratase: cpsFQ (MGAS9429_Spy0794).
Step 3: dTDP-4-oxo-6-deoxy-D-glucose <=> dTDP-4-dehydro-beta-L-rhamnose (R06514, EC 5.1.3.13). Catalysed by dTDP-4-dehydrorhamnose 3,5-epimerase: cpsFP (MGAS9429_Spy0793).
Step 4: dTDP-4-dehydro-beta-L-rhamnose <=> dTDP-L-rhamnose. dTDP-L-rhamnose + NADP+ <=> dTDP-4-dehydro-beta-L-rhamnose + NADPH + H+ (R02777, EC 1.1.1.133). Catalysed by dTDP-4-dehydrorhamnose reductase: rmlD (MGAS9429_Spy0656).

## Reaction sequence 18
Step 1: Dimethylallyl diphosphate + Isopentenyl diphosphate <=> Geranyl diphosphate. Dimethylallyl diphosphate + Isopentenyl diphosphate <=> Diphosphate + Geranyl diphosphate (R01658, EC 2.5.1.1). Catalysed by geranylgeranyl diphosphate synthase, type II: fps (MGAS9429_Spy1225).
Step 2: Geranyl diphosphate + Isopentenyl diphosphate <=> trans,trans-Farnesyl diphosphate. Geranyl diphosphate + Isopentenyl diphosphate <=> Diphosphate + trans,trans-Farnesyl diphosphate (R02003, EC 2.5.1.10). Catalysed by geranylgeranyl diphosphate synthase, type II: fps.
Step 3: trans,trans-Farnesyl diphosphate + Isopentenyl diphosphate <=> Geranylgeranyl diphosphate. trans,trans-Farnesyl diphosphate + Isopentenyl diphosphate <=> Diphosphate + Geranylgeranyl diphosphate (R02061, EC 2.5.1.29). Catalysed by geranylgeranyl diphosphate synthase, type II: fps.

## Reaction sequence 19
Step 1: L-Glutamate <=> L-Glutamyl 5-phosphate. ATP + L-Glutamate <=> ADP + L-Glutamyl 5-phosphate (R00239, EC 2.7.2.11). Catalysed by glutamate 5-kinase: MGAS9429_Spy1369.
Step 2: L-Glutamyl 5-phosphate <=> L-Glutamate 5-semialdehyde. L-Glutamate 5-semialdehyde + Orthophosphate + NADP+ <=> L-Glutamyl 5-phosphate + NADPH + H+ (R03313, EC 1.2.1.41). Catalysed by glutamate-5-semialdehyde dehydrogenase: proA (MGAS9429_Spy1368).
Step 3: L-Glutamate 5-semialdehyde <=> (S)-1-Pyrroline-5-carboxylate. L-Glutamate 5-semialdehyde <=> (S)-1-Pyrroline-5-carboxylate + H2O (R03314). Non-enzymatic.
Step 4: (S)-1-Pyrroline-5-carboxylate <=> L-Proline. L-Proline + NADP+ <=> (S)-1-Pyrroline-5-carboxylate + NADPH + H+ (R01251, EC 1.5.1.2). Catalysed by pyrroline-5-carboxylate reductase: proC (MGAS9429_Spy0097).

## Reaction sequence 20
Step 1: alpha-D-Glucose <=> alpha-D-Glucose 6-phosphate. Reaction R01786 (glcK), as in step 1 of reaction sequence 3.
Step 2: alpha-D-Glucose 6-phosphate <=> D-Glucose 1-phosphate. D-Glucose 1-phosphate <=> alpha-D-Glucose 6-phosphate (R00959, EC 5.4.2.2). Catalysed by phosphoglucomutase: pgmA (MGAS9429_Spy1041), MGAS9429_Spy1229.
Step 3: D-Glucose 1-phosphate <=> UDP-glucose. UTP + D-Glucose 1-phosphate <=> Diphosphate + UDP-glucose (R00289, EC 2.7.7.9). Catalysed by UTP--glucose-1-phosphate uridylyltransferase: hasC2 (MGAS9429_Spy0194), hasC (MGAS9429_Spy1864).

## Reaction sequence 21
Step 1: L-Serine <=> O-Acetyl-L-serine. L-Serine + Acetyl-CoA <=> O-Acetyl-L-serine + CoA (R00586, EC 2.3.1.30). Catalysed by serine O-acetyltransferase: cysE (MGAS9429_Spy1659).
Step 2: O-Acetyl-L-serine + Hydrogen sulfide <=> L-Cysteine. O-Acetyl-L-serine + Hydrogen sulfide <=> L-Cysteine + Acetate (R00897, EC 2.5.1.47). Catalysed by cysteine synthase: cysM (MGAS9429_Spy1324).

## Reaction sequence 22
Step 1: Acetyl-CoA <=> Acetyl phosphate. Acetyl-CoA + Orthophosphate <=> CoA + Acetyl phosphate (R00230, EC 2.3.1.8). Catalysed by phosphate acetyltransferase: pta (MGAS9429_Spy0969).
Step 2: Acetyl phosphate <=> Acetate. ATP + Acetate <=> ADP + Acetyl phosphate (R00315, EC 2.7.2.1). Catalysed by acetate kinase: ackA (MGAS9429_Spy0095).

## Reaction sequence 23 (genes listed for only part of it)
Step 1: GTP <=> Formamidopyrimidine nucleoside triphosphate. GTP + H2O <=> Formamidopyrimidine nucleoside triphosphate (R00428, EC 3.5.4.16). Catalysed by GTP cyclohydrolase IA: folE (MGAS9429_Spy0940).
Step 2: Formamidopyrimidine nucleoside triphosphate <=> 2,5-Diaminopyrimidine nucleoside triphosphate. Formamidopyrimidine nucleoside triphosphate + H2O <=> 2,5-Diaminopyrimidine nucleoside triphosphate + Formate (R05046, EC 3.5.4.16). Catalysed by GTP cyclohydrolase IA: folE.
Step 3: 2,5-Diaminopyrimidine nucleoside triphosphate <=> 2,5-Diamino-6-(5'-triphosphoryl-3',4'-trihydroxy-2'-oxopentyl)-amino-4-oxopyrimidine (R05048, EC 3.5.4.16). Catalysed by GTP cyclohydrolase IA: folE.
Step 4: 2,5-Diamino-6-(5'-triphosphoryl-3',4'-trihydroxy-2'-oxopentyl)-amino-4-oxopyrimidine <=> 7,8-Dihydroneopterin 3'-triphosphate. 7,8-Dihydroneopterin 3'-triphosphate + H2O <=> 2,5-Diamino-6-(5'-triphosphoryl-3',4'-trihydroxy-2'-oxopentyl)-amino-4-oxopyrimidine (R04639, EC 3.5.4.16). Catalysed by GTP cyclohydrolase IA: folE.
Step 5: 7,8-Dihydroneopterin 3'-triphosphate <=> Dihydroneopterin phosphate. Reaction R04638. No gene is listed for this step.
Step 6: Dihydroneopterin phosphate <=> 7,8-Dihydroneopterin. Reaction R04621. No gene is listed for this step.
Step 7: 7,8-Dihydroneopterin <=> 6-(Hydroxymethyl)-7,8-dihydropterin. 7,8-Dihydroneopterin <=> Glycolaldehyde + 6-(Hydroxymethyl)-7,8-dihydropterin (R03504, EC 4.1.2.25). Catalysed by 7,8-dihydroneopterin aldolase/epimerase/oxygenase: folQ (MGAS9429_Spy0942).
Step 8: 6-(Hydroxymethyl)-7,8-dihydropterin <=> 6-Hydroxymethyl-7,8-dihydropterin diphosphate. ATP + 6-(Hydroxymethyl)-7,8-dihydropterin <=> AMP + 6-Hydroxymethyl-7,8-dihydropterin diphosphate (R03503, EC 2.7.6.3). Catalysed by 2-amino-4-hydroxy-6-hydroxymethyldihydropteridine diphosphokinase: folK (MGAS9429_Spy0943).
Step 9: From the product of step 7: 6-(Hydroxymethyl)-7,8-dihydropterin <=> Dihydropteroate. 6-(Hydroxymethyl)-7,8-dihydropterin + 4-Aminobenzoate <=> Dihydropteroate + H2O (R03066, EC 2.5.1.15). Catalysed by dihydropteroate synthase: folP (MGAS9429_Spy0941).
Step 10: From the product of step 8: 6-Hydroxymethyl-7,8-dihydropterin diphosphate <=> Dihydropteroate. 6-Hydroxymethyl-7,8-dihydropterin diphosphate + 4-Aminobenzoate <=> Diphosphate + Dihydropteroate (R03067, EC 2.5.1.15). Catalysed by dihydropteroate synthase: folP.
Step 11: Dihydropteroate <=> Dihydrofolate. ATP + Dihydropteroate + L-Glutamate <=> ADP + Orthophosphate + Dihydrofolate (R02237, EC 6.3.2.12, 6.3.2.17). Catalysed by dihydrofolate synthase / folylpolyglutamate synthase: folC2 (MGAS9429_Spy0683), folC1 (MGAS9429_Spy0939).
Step 12: Dihydrofolate <=> Tetrahydrofolate. Tetrahydrofolate + NAD+ <=> Dihydrofolate + NADH + H+ (R00936, EC 1.5.1.3). Catalysed by dihydrofolate reductase: dyr (MGAS9429_Spy0745). Alternatively: Tetrahydrofolate + NADP+ <=> Dihydrofolate + NADPH + H+ (R00939, EC 1.5.1.3). Catalysed by dihydrofolate reductase: dyr.

## Reaction sequence 24
Step 1: L-Glutamine <=> Carbamoyl phosphate. 2 ATP + L-Glutamine + HCO3- + H2O <=> 2 ADP + Orthophosphate + L-Glutamate + Carbamoyl phosphate (R00575, EC 6.3.5.5). Catalysed by carbamoyl-phosphate synthase large subunit: carB (MGAS9429_Spy0699); carbamoyl-phosphate synthase small subunit: carA (MGAS9429_Spy0697).
Step 2: Carbamoyl phosphate <=> N-Carbamoyl-L-aspartate. Carbamoyl phosphate + L-Aspartate <=> Orthophosphate + N-Carbamoyl-L-aspartate (R01397, EC 2.1.3.2). Catalysed by aspartate carbamoyltransferase catalytic subunit: pyrB (MGAS9429_Spy0696).
Step 3: N-Carbamoyl-L-aspartate <=> (S)-Dihydroorotate. (S)-Dihydroorotate + H2O <=> N-Carbamoyl-L-aspartate (R01993, EC 3.5.2.3). Catalysed by dihydroorotase: pyrC (MGAS9429_Spy0765).
Step 4: (S)-Dihydroorotate <=> Orotate. (S)-Dihydroorotate + Fumarate <=> Orotate + Succinate (R01867, EC 1.3.98.1). Catalysed by dihydroorotate dehydrogenase (fumarate): pyrD (MGAS9429_Spy1214).
Step 5: Orotate + 5-Phospho-alpha-D-ribose 1-diphosphate <=> Orotidine 5'-phosphate. Orotidine 5'-phosphate + Diphosphate <=> Orotate + 5-Phospho-alpha-D-ribose 1-diphosphate (R01870, EC 2.4.2.10). Catalysed by orotate phosphoribosyltransferase: pyrE (MGAS9429_Spy0760).
Step 6: Orotidine 5'-phosphate <=> UMP. Orotidine 5'-phosphate <=> UMP + CO2 (R00965, EC 4.1.1.23). Catalysed by orotidine-5'-phosphate decarboxylase: pyrF (MGAS9429_Spy0759).

## Reaction sequence 25 (genes listed for only part of it)
Step 1: Acetyl-CoA <=> Acetoacetyl-CoA. 2 Acetyl-CoA <=> CoA + Acetoacetyl-CoA (R00238, EC 2.3.1.9). Catalysed by acetyl-CoA C-acetyltransferase: MGAS9429_Spy0121, MGAS9429_Spy0431, atoB (MGAS9429_Spy1339).
Step 2: Acetoacetyl-CoA + Acetyl-CoA <=> (S)-3-Hydroxy-3-methylglutaryl-CoA. (S)-3-Hydroxy-3-methylglutaryl-CoA + CoA <=> Acetyl-CoA + H2O + Acetoacetyl-CoA (R01978, EC 2.3.3.10). Catalysed by hydroxymethylglutaryl-CoA synthase: mvaS1 (MGAS9429_Spy0743).
Step 3: (S)-3-Hydroxy-3-methylglutaryl-CoA <=> (R)-Mevalonate. Reaction R02082. No gene is listed for this step.
Step 4: (R)-Mevalonate <=> (R)-5-Phosphomevalonate. ATP + (R)-Mevalonate <=> ADP + (R)-5-Phosphomevalonate (R02245, EC 2.7.1.36). Catalysed by mevalonate kinase: mvaK1 (MGAS9429_Spy0737).
Step 5: (R)-5-Phosphomevalonate <=> (R)-5-Diphosphomevalonate. ATP + (R)-5-Phosphomevalonate <=> ADP + (R)-5-Diphosphomevalonate (R03245, EC 2.7.4.2). Catalysed by phosphomevalonate kinase: mvaK2 (MGAS9429_Spy0739).
Step 6: (R)-5-Diphosphomevalonate <=> Isopentenyl diphosphate. ATP + (R)-5-Diphosphomevalonate <=> ADP + Orthophosphate + Isopentenyl diphosphate + CO2 (R01121, EC 4.1.1.33). Catalysed by diphosphomevalonate decarboxylase: mvaD (MGAS9429_Spy0738).
Step 7: Isopentenyl diphosphate <=> Dimethylallyl diphosphate (R01123, EC 5.3.3.2). Catalysed by isopentenyl-diphosphate Delta-isomerase: MGAS9429_Spy0740.

## Reaction sequence 26 (genes listed for only part of it)
Step 1: Malonyl-[acyl-carrier protein] <=> Malonyl-[acp] methyl ester. Reaction R09543. No gene is listed for this step.
Step 2: Malonyl-[acp] methyl ester <=> 3-Ketoglutaryl-[acp] methyl ester. Malonyl-[acp] methyl ester + Malonyl-[acyl-carrier protein] <=> 3-Ketoglutaryl-[acp] methyl ester + CO2 + Acyl-carrier protein (R10115, EC 2.3.1.179). Catalysed by 3-oxoacyl-[acyl-carrier-protein] synthase II: fabF.
Step 3: 3-Ketoglutaryl-[acp] methyl ester <=> 3-Hydroxyglutaryl-[acp] methyl ester. 3-Ketoglutaryl-[acp] methyl ester + NADPH + H+ <=> 3-Hydroxyglutaryl-[acp] methyl ester + NADP+ (R10116, EC 1.1.1.100). Catalysed by 3-oxoacyl-[acyl-carrier protein] reductase: MGAS9429_Spy0362, MGAS9429_Spy1492.
Step 4: 3-Hydroxyglutaryl-[acp] methyl ester <=> Enoylglutaryl-[acp] methyl ester. 3-Hydroxyglutaryl-[acp] methyl ester <=> Enoylglutaryl-[acp] methyl ester + H2O (R10117, EC 4.2.1.59). Catalysed by 3-hydroxyacyl-[acyl-carrier-protein] dehydratase: fabZ.
Step 5: Enoylglutaryl-[acp] methyl ester <=> Glutaryl-[acp] methyl ester. Reaction R10118. No gene is listed for this step.
Step 6: Glutaryl-[acp] methyl ester <=> 3-Ketopimeloyl-[acp] methyl ester. Glutaryl-[acp] methyl ester + Malonyl-[acyl-carrier protein] <=> 3-Ketopimeloyl-[acp] methyl ester + CO2 + Acyl-carrier protein (R10119, EC 2.3.1.179). Catalysed by 3-oxoacyl-[acyl-carrier-protein] synthase II: fabF.
Step 7: 3-Ketopimeloyl-[acp] methyl ester <=> 3-Hydroxypimeloyl-[acp] methyl ester. 3-Ketopimeloyl-[acp] methyl ester + NADPH + H+ <=> 3-Hydroxypimeloyl-[acp] methyl ester + NADP+ (R10120, EC 1.1.1.100). Catalysed by 3-oxoacyl-[acyl-carrier protein] reductase: MGAS9429_Spy0362, MGAS9429_Spy1492.
Step 8: 3-Hydroxypimeloyl-[acp] methyl ester <=> Enoylpimeloyl-[acp] methyl ester. 3-Hydroxypimeloyl-[acp] methyl ester <=> Enoylpimeloyl-[acp] methyl ester + H2O (R10121, EC 4.2.1.59). Catalysed by 3-hydroxyacyl-[acyl-carrier-protein] dehydratase: fabZ.
Step 9: Enoylpimeloyl-[acp] methyl ester <=> Pimeloyl-[acyl-carrier protein] methyl ester. Reaction R10122. No gene is listed for this step.
Step 10: Pimeloyl-[acyl-carrier protein] methyl ester <=> Pimeloyl-[acyl-carrier protein]. Reaction R09725. No gene is listed for this step.

## Reaction sequence 27 (genes listed for only part of it)
Step 1: D-Gluconic acid <=> 2-Dehydro-3-deoxy-D-gluconate. Reaction R01538. No gene is listed for this step.
Step 2: 2-Dehydro-3-deoxy-D-gluconate <=> 2-Dehydro-3-deoxy-6-phospho-D-gluconate. ATP + 2-Dehydro-3-deoxy-D-gluconate <=> ADP + 2-Dehydro-3-deoxy-6-phospho-D-gluconate (R01541, EC 2.7.1.45). Catalysed by 2-dehydro-3-deoxygluconokinase: MGAS9429_Spy0517.
Step 3: 2-Dehydro-3-deoxy-6-phospho-D-gluconate <=> D-Glyceraldehyde 3-phosphate + Pyruvate (R05605, EC 4.1.2.14). Catalysed by 2-dehydro-3-deoxyphosphogluconate aldolase / (4S)-4-hydroxy-2-oxoglutarate aldolase: kgdA (MGAS9429_Spy0518).
Step 4: D-Glyceraldehyde 3-phosphate <=> 3-Phospho-D-glyceroyl phosphate. Reaction R01061 (plr), as in step 6 of reaction sequence 3.
Step 5: 3-Phospho-D-glyceroyl phosphate <=> 3-Phospho-D-glycerate. Reaction R01512 (pgk), as in step 7 of reaction sequence 3.

## Reaction sequence 28 (genes listed for only part of it)
Step 1: L-Aspartate <=> Iminoaspartate. Reaction R00481 or R07410 or R07407. No gene is listed for this step.
Step 2: Iminoaspartate <=> Quinolinate. Reaction R04292. No gene is listed for this step.
Step 3: Quinolinate <=> Nicotinate D-ribonucleotide. Nicotinate D-ribonucleotide + Diphosphate + CO2 <=> Quinolinate + 5-Phospho-alpha-D-ribose 1-diphosphate (R03348, EC 2.4.2.19). Catalysed by nicotinate-nucleotide pyrophosphorylase (carboxylating): nadC (MGAS9429_Spy0172).
Step 4: Nicotinate D-ribonucleotide <=> Deamino-NAD+. ATP + Nicotinate D-ribonucleotide <=> Diphosphate + Deamino-NAD+ (R03005, EC 2.7.7.18). Catalysed by nicotinate-nucleotide adenylyltransferase: nadD (MGAS9429_Spy0262).
Step 5: Deamino-NAD+ <=> NAD+. ATP + Deamino-NAD+ + Ammonia <=> AMP + Diphosphate + NAD+ (R00189, EC 6.3.1.5). Catalysed by NAD+ synthase: MGAS9429_Spy1353.

## Reaction sequence 29 (genes listed for only part of it)
Step 1: L-Methionine <=> S-Adenosyl-L-methionine. Orthophosphate + Diphosphate + S-Adenosyl-L-methionine <=> ATP + L-Methionine + H2O (R00177, EC 2.5.1.6). Catalysed by S-adenosylmethionine synthetase: metK1 (MGAS9429_Spy0444), metK2 (MGAS9429_Spy1152).
Step 2: S-Adenosyl-L-methionine <=> S-Adenosyl-L-homocysteine. Reaction R10404. No gene is listed for this step.
Step 3: S-Adenosyl-L-homocysteine <=> S-Ribosyl-L-homocysteine. S-Adenosyl-L-homocysteine + H2O <=> S-Ribosyl-L-homocysteine + Adenine (R00194, EC 3.2.2.9). Catalysed by adenosylhomocysteine nucleosidase: pfs (MGAS9429_Spy0368).
Step 4: S-Ribosyl-L-homocysteine <=> L-Homocysteine. S-Ribosyl-L-homocysteine <=> (S)-4,5-Dihydroxypentane-2,3-dione + L-Homocysteine (R01291, EC 4.4.1.21). Catalysed by S-ribosylhomocysteine lyase: luxS (MGAS9429_Spy1345).
Step 5: L-Homocysteine <=> L-Cystathionine. Reaction R10305. No gene is listed for this step.
Step 6: L-Cystathionine <=> L-Cysteine. Reaction R01001. No gene is listed for this step.

## Reaction sequence 30 (genes listed for only part of it)
Step 1: Ammonia <=> L-Glutamine. ATP + L-Glutamate + Ammonia <=> ADP + Orthophosphate + L-Glutamine (R00253, EC 6.3.1.2). Catalysed by glutamine synthetase: glnA (MGAS9429_Spy1601).
Step 2: L-Glutamine <=> Carbamoyl phosphate. Reaction R00575 (carB, carA), as in step 1 of reaction sequence 24.
Step 3: Carbamoyl phosphate <=> L-Citrulline. Carbamoyl phosphate + L-Ornithine <=> Orthophosphate + L-Citrulline (R01398, EC 2.1.3.3). Catalysed by ornithine carbamoyltransferase: arcB (MGAS9429_Spy1267).
Step 4: L-Citrulline <=> N-(L-Arginino)succinate. Reaction R01954. No gene is listed for this step.
Step 5: N-(L-Arginino)succinate <=> L-Arginine. Reaction R01086. No gene is listed for this step.
Step 6: L-Arginine <=> CO2 + Ammonia. Reaction R13308. No gene is listed for this step.

## Reaction sequence 31
Step 1: Starch <=> D-Glucose 1-phosphate. Starch + Orthophosphate <=> Amylose + D-Glucose 1-phosphate (R02111, EC 2.4.1.1). Catalysed by glycogen phosphorylase: glgP (MGAS9429_Spy1101); 4-alpha-glucanotransferase: malM (MGAS9429_Spy1102).
Step 2: D-Glucose 1-phosphate <=> D-Glucose 6-phosphate (R08639, EC 5.4.2.2). Catalysed by phosphoglucomutase: pgmA, MGAS9429_Spy1229.

## Further reactions
* 3-Oxohexanoyl-CoA <=> Butanoyl-CoA + Acetyl-CoA. Acetyl-CoA + Butanoyl-CoA <=> CoA + 3-Oxohexanoyl-CoA (R01177, EC 2.3.1.9). Catalysed by acetyl-CoA C-acetyltransferase: MGAS9429_Spy0121, MGAS9429_Spy0431, atoB.
* 3-Oxopropanoate <=> 3-Hydroxypropanoate. 3-Hydroxypropanoate + NADP+ <=> 3-Oxopropanoate + NADPH + H+ (R09289, EC 1.1.1.-). Catalysed by 3-hydroxy acid dehydrogenase / malonic semialdehyde reductase: MGAS9429_Spy0970.
* Catechol <=> 2-Hydroxymuconate semialdehyde. Catechol + Oxygen <=> 2-Hydroxymuconate semialdehyde (R00816, EC 1.13.11.2). Catalysed by catechol 2,3-dioxygenase: MGAS9429_Spy1798.
* 2-Hydroxymuconate <=> gamma-Oxalocrotonate (R03966, EC 5.3.2.6). Catalysed by 4-oxalocrotonate tautomerase: MGAS9429_Spy0978.
* Acetaldehyde <=> Acetyl-CoA. Acetaldehyde + CoA + NAD+ <=> Acetyl-CoA + NADH + H+ (R00228, EC 1.2.1.10). Catalysed by acetaldehyde dehydrogenase / alcohol dehydrogenase: adh2 (MGAS9429_Spy0040).
* 4-Methylcatechol <=> 2-Hydroxy-5-methyl-cis,cis-muconic semialdehyde. 4-Methylcatechol + Oxygen <=> 2-Hydroxy-5-methyl-cis,cis-muconic semialdehyde (R05295, EC 1.13.11.2). Catalysed by catechol 2,3-dioxygenase: MGAS9429_Spy1798.
* 2-Hydroxy-5-methyl-cis,cis-muconate <=> 2-Oxo-5-methyl-cis-muconate (R05389, EC 5.3.2.6). Catalysed by 4-oxalocrotonate tautomerase: MGAS9429_Spy0978.
* Phosphoenolpyruvate <=> Oxaloacetate. Orthophosphate + Oxaloacetate <=> H2O + Phosphoenolpyruvate + CO2 (R00345, EC 4.1.1.31). Catalysed by phosphoenolpyruvate carboxylase: ppc (MGAS9429_Spy0495).
* D-Erythrose 4-phosphate + Glycerone phosphate <=> Sedoheptulose 1,7-bisphosphate. Sedoheptulose 1,7-bisphosphate <=> Glycerone phosphate + D-Erythrose 4-phosphate (R01829, EC 4.1.2.13). Catalysed by fructose-bisphosphate aldolase, class II: fba.
* 5'-Methylthioadenosine <=> 5-Methylthio-D-ribose. 5'-Methylthioadenosine + H2O <=> Adenine + 5-Methylthio-D-ribose (R01401, EC 3.2.2.9). Catalysed by adenosylhomocysteine nucleosidase: pfs.
* 3-Methyl-2-oxobutanoic acid <=> L-Valine. L-Valine + 2-Oxoglutarate <=> 3-Methyl-2-oxobutanoic acid + L-Glutamate (R01214, EC 2.6.1.42). Catalysed by branched-chain amino acid aminotransferase: bcaT (MGAS9429_Spy0769).
* (S)-3-Methyl-2-oxopentanoic acid <=> L-Isoleucine. L-Isoleucine + 2-Oxoglutarate <=> (S)-3-Methyl-2-oxopentanoic acid + L-Glutamate (R02199, EC 2.6.1.42). Catalysed by branched-chain amino acid aminotransferase: bcaT.
* 5-Oxopentanoate <=> Glutarate. 5-Oxopentanoate + NAD+ + H2O <=> Glutarate + NADH + H+ (R02401, EC 1.2.1.20). Catalysed by succinate-semialdehyde dehydrogenase / glutarate-semialdehyde dehydrogenase: gabD (MGAS9429_Spy0904).
* D-Glycerate <=> 2-Phospho-D-glycerate. D-Glycerate + ATP <=> 2-Phospho-D-glycerate + ADP (R08572, EC 2.7.1.165). Catalysed by glycerate 2-kinase: MGAS9429_Spy1623.
* alpha-D-Glucose 6-phosphate <=> beta-D-Glucose 6-phosphate (R02739, EC 5.3.1.9). Catalysed by glucose-6-phosphate isomerase: pgi.
* L-Glutamate <=> L-Glutamyl-tRNA(Glu). tRNA(Glu) + L-Glutamate + ATP <=> L-Glutamyl-tRNA(Glu) + Diphosphate + AMP (R05578, EC 6.1.1.24). Catalysed by nondiscriminating glutamyl-tRNA synthetase: gltX (MGAS9429_Spy0204).
* Glycine <=> Ammonia. Glycine + Tetrahydrofolate + NAD+ <=> 5,10-Methylenetetrahydrofolate + Ammonia + CO2 + NADH + H+ (R01221, EC 1.4.1.27). Catalysed by dihydrolipoyl dehydrogenase: acoL (MGAS9429_Spy0869).
* Uridine <=> alpha-D-Ribose 1-phosphate. Uridine + Orthophosphate <=> Uracil + alpha-D-Ribose 1-phosphate (R01876, EC 2.4.2.3). Catalysed by uridine phosphorylase: udp (MGAS9429_Spy1592).
* Guanosine <=> alpha-D-Ribose 1-phosphate. Guanosine + Orthophosphate <=> Guanine + alpha-D-Ribose 1-phosphate (R02147, EC 2.4.2.1). Catalysed by purine-nucleoside phosphorylase: punA (MGAS9429_Spy0754); purine-nucleoside phosphorylase: deoD2 (MGAS9429_Spy0755).
* 5-Amino-6-(5'-phospho-D-ribitylamino)uracil <=> 5-Amino-6-(1-D-ribitylamino)uracil. 5-Amino-6-(5'-phospho-D-ribitylamino)uracil + H2O <=> 5-Amino-6-(1-D-ribitylamino)uracil + Orthophosphate (R07280, EC 3.1.3.104). Catalysed by 5-amino-6-(5-phospho-D-ribitylamino)uracil phosphatase: MGAS9429_Spy1480.
* Riboflavin <=> FMN. ATP + Riboflavin <=> ADP + FMN (R00549, EC 2.7.1.26). Catalysed by riboflavin kinase / FMN adenylyltransferase: mreA (MGAS9429_Spy1064).
* FMN <=> FAD. ATP + FMN <=> Diphosphate + FAD (R00161, EC 2.7.7.2). Catalysed by riboflavin kinase / FMN adenylyltransferase: mreA.
* Adenylyl-[sulfur-carrier protein] <=> Thiocarboxy-[sulfur-carrier protein]. [Enzyme]-S-sulfanylcysteine + Adenylyl-[sulfur-carrier protein] + Reduced acceptor <=> AMP + Thiocarboxy-[sulfur-carrier protein] + [Enzyme]-cysteine + Acceptor (R07461, EC 2.8.1.4). Catalysed by tRNA uracil 4-sulfurtransferase: thiI (MGAS9429_Spy0686).
* UDP-glucose <=> UDP-glucuronate. UDP-glucose + H2O + 2 NAD+ <=> UDP-glucuronate + 2 NADH + 2 H+ (R00286, EC 1.1.1.22). Catalysed by UDPglucose 6-dehydrogenase: MGAS9429_Spy0448, hasB (MGAS9429_Spy1863).
* L-Cystathionine <=> L-Homocysteine. L-Cystathionine + H2O <=> L-Homocysteine + Ammonia + Pyruvate (R01286, EC 4.4.1.13). Catalysed by cysteine-S-conjugate beta-lyase: metB (MGAS9429_Spy0148).
* L-Leucine <=> 4-Methyl-2-oxopentanoate. L-Leucine + 2-Oxoglutarate <=> 4-Methyl-2-oxopentanoate + L-Glutamate (R01090, EC 2.6.1.42). Catalysed by branched-chain amino acid aminotransferase: bcaT.
* Enzyme N6-(dihydrolipoyl)lysine <=> Enzyme N6-(lipoyl)lysine. Enzyme N6-(dihydrolipoyl)lysine + NAD+ <=> Enzyme N6-(lipoyl)lysine + NADH + H+ (R07618, EC 1.8.1.4). Catalysed by dihydrolipoyl dehydrogenase: acoL.
* D-Fructose 6-phosphate <=> D-Mannose 6-phosphate. D-Mannose 6-phosphate <=> D-Fructose 6-phosphate (R00772, EC 5.3.1.8). Catalysed by mannose-6-phosphate isomerase: pmi (MGAS9429_Spy1541).
* Pyruvate <=> L-Alanine. L-Alanine + 2-Oxoglutarate <=> Pyruvate + L-Glutamate (R00258, EC 2.6.1.2). Catalysed by alanine-synthesizing transaminase: MGAS9429_Spy1514.
* Anthraniloyl-CoA <=> 2-Methylquinolin-4-ol. Anthraniloyl-CoA + 2 Malonyl-CoA <=> 2-Methylquinolin-4-ol + 3 CO2 + 3 CoA (R12049, EC 2.3.1.-). Catalysed by acyl carrier protein: acpP2 (MGAS9429_Spy0021), acpP (MGAS9429_Spy1495).
* 2-Dehydropantoate <=> (R)-Pantoate. (R)-Pantoate + NADP+ <=> 2-Dehydropantoate + NADPH + H+ (R02472, EC 1.1.1.169). Catalysed by 2-dehydropantoate 2-reductase: apbA (MGAS9429_Spy0714).
* D-Glyceraldehyde 3-phosphate <=> 3-Phospho-D-glycerate. D-Glyceraldehyde 3-phosphate + NADP+ + H2O <=> 3-Phospho-D-glycerate + NADPH + H+ (R01058, EC 1.2.1.9). Catalysed by glyceraldehyde-3-phosphate dehydrogenase (NADP+): gapN (MGAS9429_Spy1166).
* Inosine <=> Hypoxanthine. Inosine + Orthophosphate <=> Hypoxanthine + alpha-D-Ribose 1-phosphate (R01863, EC 2.4.2.1). Catalysed by purine-nucleoside phosphorylase: punA; purine-nucleoside phosphorylase: deoD2.
* Thiamin monophosphate <=> Thiamine. Thiamin monophosphate + H2O <=> Thiamine + Orthophosphate (R02135, EC 3.1.3.100). Catalysed by ribosome biogenesis GTPase / thiamine phosphate phosphatase: MGAS9429_Spy0225.
* Thiamine <=> Thiamin diphosphate. ATP + Thiamine <=> AMP + Thiamin diphosphate (R00619, EC 2.7.6.2). Catalysed by thiamine pyrophosphokinase: MGAS9429_Spy0227.
* Coenzyme F420-0 <=> Coenzyme F420-1. Coenzyme F420-0 + GTP + L-Glutamate <=> Coenzyme F420-1 + GDP + Orthophosphate (R09399, EC 6.3.2.31). Catalysed by coenzyme F420-0:L-glutamate ligase / coenzyme F420-1:gamma-L-glutamate ligase: MGAS9429_Spy0442.
* Coenzyme F420-1 <=> Coenzyme F420. Coenzyme F420-1 + GTP + L-Glutamate <=> Coenzyme F420 + GDP + Orthophosphate (R09400, EC 6.3.2.34). Catalysed by coenzyme F420-0:L-glutamate ligase / coenzyme F420-1:gamma-L-glutamate ligase: MGAS9429_Spy0442.
* Chorismate <=> Anthranilate. Chorismate + Ammonia <=> Anthranilate + Pyruvate + H2O (R00985, EC 4.1.3.27). Catalysed by anthranilate synthase component II: trpG (MGAS9429_Spy1703).
* Chorismate <=> Anthranilate. Chorismate + L-Glutamine <=> Anthranilate + Pyruvate + L-Glutamate (R00986, EC 4.1.3.27). Catalysed by anthranilate synthase component II: trpG.
* (GalNAc)2 (GlcA)1 (S)1 <=> DWA-2. G13043 + H2O <=> DWA-2 + N-Acetylgalactosamine (R07824, EC 3.2.1.35). Catalysed by hyaluronoglucosaminidase: MGAS9429_Spy0586, hyl (MGAS9429_Spy1308).
* Acetoacetate <=> (R)-3-Hydroxybutanoate. (R)-3-Hydroxybutanoate + NAD+ <=> Acetoacetate + NADH + H+ (R01361, EC 1.1.1.30). Catalysed by 3-hydroxybutyrate dehydrogenase: MGAS9429_Spy1342.
* L-Serine <=> Pyruvate. L-Serine <=> Pyruvate + Ammonia (R00220, EC 4.3.1.17). Catalysed by L-serine dehydratase: sdhB (MGAS9429_Spy1852), sdhA (MGAS9429_Spy1853).
* Decaprenol phosphate + UDP-N-acetyl-D-glucosamine <=> GlcNAc-pyrophosphoryldecaprenol. UDP-N-acetyl-D-glucosamine + Decaprenol phosphate <=> UMP + GlcNAc-pyrophosphoryldecaprenol (R12075, EC 2.7.8.35). Catalysed by UDP-GlcNAc:undecaprenyl-phosphate/decaprenyl-phosphate GlcNAc-1-phosphate transferase: MGAS9429_Spy0242.
* S-Adenosyl-L-methionine <=> S-Adenosyl-L-homocysteine. S-Adenosyl-L-methionine + DNA cytosine <=> S-Adenosyl-L-homocysteine + 5-Methylcytosine in DNA (R04858, EC 2.1.1.37). Catalysed by DNA (cytosine-5)-methyltransferase 1: MGAS9429_Spy0915.

Name of this pathway: Metabolic pathways - Streptococcus pyogenes MGAS9429 (serotype M12)
KEGG pathway spk01100
